Nucleotide metabolism - Halioglobus sp. Uisw_031
KEGG pathway haui01232
Organism: Halioglobus sp. Uisw_031 (Prokaryotes > Bacteria > other Gammaproteobacteria > Halioglobus)
Genes are placed on KEGG's reference pathway by orthology. The organism may not use every step.
Only part of this genome's gene assignments is listed here.
Class: Pathway map

[Reactions]
Xanthosine 5'-phosphate => GMP. ATP + Xanthosine 5'-phosphate + Ammonia <=> AMP + Diphosphate + GMP (R01230, EC 6.3.5.2). Catalysed by GMP synthase (glutamine-hydrolysing): guaA (ABXT62_11245).
Xanthosine 5'-phosphate => GMP. ATP + Xanthosine 5'-phosphate + L-Glutamine + H2O <=> AMP + Diphosphate + GMP + L-Glutamate (R01231, EC 6.3.5.2). Catalysed by GMP synthase (glutamine-hydrolysing): guaA.
UMP <=> UDP. ATP + UMP <=> ADP + UDP (R00158, EC 2.7.4.22). Catalysed by uridylate kinase: pyrH (ABXT62_11950).
dCTP => dUTP. dCTP + H2O <=> dUTP + Ammonia (R02325, EC 3.5.4.13). Catalysed by dCTP deaminase: dcd (ABXT62_12210).
